# Metabolic pathways - Aeromonas hydrophila YL17 (part 1 of 9)
KEGG pathway ahd01100
Organism: Aeromonas hydrophila YL17 (Prokaryotes > Bacteria > other Gammaproteobacteria > Aeromonas)
Genes are placed on KEGG's reference pathway by orthology. The organism may not use every step.
Class: Pathway map

## Fatty acid biosynthesis, elongation (module M00083, complete in this genome)
(1) Acetyl-[acyl-carrier protein] + Malonyl-[acyl-carrier protein] <=> Acetoacetyl-[acp]. Acetyl-[acyl-carrier protein] + Malonyl-[acyl-carrier protein] <=> Acetoacetyl-[acp] + CO2 + Acyl-carrier protein (R04355, EC 2.3.1.179, 2.3.1.41). Catalysed by 3-oxoacyl-[acyl-carrier-protein] synthase I: AI20_02400, AI20_09575; 3-oxoacyl-[acyl-carrier-protein] synthase II: AI20_02415, AI20_08280.
(2) Acetoacetyl-[acp] <=> (3R)-3-Hydroxybutanoyl-[acyl-carrier protein]. (3R)-3-Hydroxybutanoyl-[acyl-carrier protein] + NADP+ <=> Acetoacetyl-[acp] + NADPH + H+ (R04533, EC 1.1.1.100). Catalysed by 3-oxoacyl-[acyl-carrier protein] reductase: fabG (AI20_02410), fabG (AI20_07430), fabG (AI20_08270), AI20_12755, AI20_20180.
(3) (3R)-3-Hydroxybutanoyl-[acyl-carrier protein] <=> But-2-enoyl-[acyl-carrier protein]. (3R)-3-Hydroxybutanoyl-[acyl-carrier protein] <=> But-2-enoyl-[acyl-carrier protein] + H2O (R04428, EC 4.2.1.59). Catalysed by 3-hydroxyacyl-[acyl-carrier protein] dehydratase / trans-2-decenoyl-[acyl-carrier protein] isomerase: AI20_08415; 3-hydroxyacyl-[acyl-carrier-protein] dehydratase: AI20_13290.
(4) But-2-enoyl-[acyl-carrier protein] <=> Butyryl-[acp]. Butyryl-[acp] + NAD+ <=> But-2-enoyl-[acyl-carrier protein] + NADH + H+ (R04429, EC 1.3.1.9). Catalysed by enoyl-[acyl-carrier protein] reductase / trans-2-enoyl-CoA reductase (NAD+): AI20_06305, AI20_19615.
(5) Butyryl-[acp] + Malonyl-[acyl-carrier protein] <=> 3-Oxohexanoyl-[acp]. Butyryl-[acp] + Malonyl-[acyl-carrier protein] <=> 3-Oxohexanoyl-[acp] + CO2 + Acyl-carrier protein (R04952, EC 2.3.1.179, 2.3.1.41). Catalysed by 3-oxoacyl-[acyl-carrier-protein] synthase I: AI20_02400, AI20_09575; 3-oxoacyl-[acyl-carrier-protein] synthase II: AI20_02415, AI20_08280.
(6) 3-Oxohexanoyl-[acp] <=> (3R)-3-Hydroxyhexanoyl-[acyl-carrier protein]. (3R)-3-Hydroxyhexanoyl-[acyl-carrier protein] + NADP+ <=> 3-Oxohexanoyl-[acp] + NADPH + H+ (R04953, EC 1.1.1.100). Catalysed by 3-oxoacyl-[acyl-carrier protein] reductase: fabG, AI20_12755, AI20_20180.
(7) (3R)-3-Hydroxyhexanoyl-[acyl-carrier protein] <=> trans-Hex-2-enoyl-[acp]. (3R)-3-Hydroxyhexanoyl-[acyl-carrier protein] <=> trans-Hex-2-enoyl-[acp] + H2O (R04954, EC 4.2.1.59). Catalysed by 3-hydroxyacyl-[acyl-carrier protein] dehydratase / trans-2-decenoyl-[acyl-carrier protein] isomerase: AI20_08415; 3-hydroxyacyl-[acyl-carrier-protein] dehydratase: AI20_13290.
(8) trans-Hex-2-enoyl-[acp] <=> Hexanoyl-[acp]. Hexanoyl-[acp] + NAD+ <=> trans-Hex-2-enoyl-[acp] + NADH + H+ (R04955, EC 1.3.1.9). Catalysed by enoyl-[acyl-carrier protein] reductase / trans-2-enoyl-CoA reductase (NAD+): AI20_06305, AI20_19615.
(9) Hexanoyl-[acp] + Malonyl-[acyl-carrier protein] <=> 3-Oxooctanoyl-[acp]. Hexanoyl-[acp] + Malonyl-[acyl-carrier protein] <=> 3-Oxooctanoyl-[acp] + CO2 + Acyl-carrier protein (R04957, EC 2.3.1.179, 2.3.1.41). Catalysed by 3-oxoacyl-[acyl-carrier-protein] synthase I: AI20_02400, AI20_09575; 3-oxoacyl-[acyl-carrier-protein] synthase II: AI20_02415, AI20_08280.
(10) 3-Oxooctanoyl-[acp] <=> (3R)-3-Hydroxyoctanoyl-[acyl-carrier protein]. (3R)-3-Hydroxyoctanoyl-[acyl-carrier protein] + NADP+ <=> 3-Oxooctanoyl-[acp] + NADPH + H+ (R04536, EC 1.1.1.100). Catalysed by 3-oxoacyl-[acyl-carrier protein] reductase: fabG, AI20_12755, AI20_20180.
(11) (3R)-3-Hydroxyoctanoyl-[acyl-carrier protein] <=> trans-Oct-2-enoyl-[acp]. (3R)-3-Hydroxyoctanoyl-[acyl-carrier protein] <=> trans-Oct-2-enoyl-[acp] + H2O (R04537, EC 4.2.1.59). Catalysed by 3-hydroxyacyl-[acyl-carrier protein] dehydratase / trans-2-decenoyl-[acyl-carrier protein] isomerase: AI20_08415; 3-hydroxyacyl-[acyl-carrier-protein] dehydratase: AI20_13290.
(12) trans-Oct-2-enoyl-[acp] <=> Octanoyl-[acp]. Octanoyl-[acp] + NAD+ <=> trans-Oct-2-enoyl-[acp] + NADH + H+ (R04958, EC 1.3.1.9). Catalysed by enoyl-[acyl-carrier protein] reductase / trans-2-enoyl-CoA reductase (NAD+): AI20_06305, AI20_19615.
(13) Octanoyl-[acp] + Malonyl-[acyl-carrier protein] <=> 3-Oxodecanoyl-[acp]. Octanoyl-[acp] + Malonyl-[acyl-carrier protein] <=> 3-Oxodecanoyl-[acp] + CO2 + Acyl-carrier protein (R04960, EC 2.3.1.179, 2.3.1.41). Catalysed by 3-oxoacyl-[acyl-carrier-protein] synthase I: AI20_02400, AI20_09575; 3-oxoacyl-[acyl-carrier-protein] synthase II: AI20_02415, AI20_08280.
(14) 3-Oxodecanoyl-[acp] <=> (3R)-3-Hydroxydecanoyl-[acyl-carrier protein]. (3R)-3-Hydroxydecanoyl-[acyl-carrier protein] + NADP+ <=> 3-Oxodecanoyl-[acp] + NADPH (R04534, EC 1.1.1.100). Catalysed by 3-oxoacyl-[acyl-carrier protein] reductase: fabG, AI20_12755, AI20_20180.
(15) (3R)-3-Hydroxydecanoyl-[acyl-carrier protein] <=> trans-Dec-2-enoyl-[acp]. (3R)-3-Hydroxydecanoyl-[acyl-carrier protein] <=> trans-Dec-2-enoyl-[acp] + H2O (R04535, EC 4.2.1.59). Catalysed by 3-hydroxyacyl-[acyl-carrier protein] dehydratase / trans-2-decenoyl-[acyl-carrier protein] isomerase: AI20_08415; 3-hydroxyacyl-[acyl-carrier-protein] dehydratase: AI20_13290.
(16) trans-Dec-2-enoyl-[acp] <=> Decanoyl-[acp]. Decanoyl-[acp] + NAD+ <=> trans-Dec-2-enoyl-[acp] + NADH + H+ (R04961, EC 1.3.1.9). Catalysed by enoyl-[acyl-carrier protein] reductase / trans-2-enoyl-CoA reductase (NAD+): AI20_06305, AI20_19615.
(17) Decanoyl-[acp] + Malonyl-[acyl-carrier protein] <=> 3-Oxododecanoyl-[acp]. Decanoyl-[acp] + Malonyl-[acyl-carrier protein] <=> 3-Oxododecanoyl-[acp] + CO2 + Acyl-carrier protein (R04963, EC 2.3.1.179, 2.3.1.41). Catalysed by 3-oxoacyl-[acyl-carrier-protein] synthase I: AI20_02400, AI20_09575; 3-oxoacyl-[acyl-carrier-protein] synthase II: AI20_02415, AI20_08280.
(18) 3-Oxododecanoyl-[acp] <=> (3R)-3-Hydroxydodecanoyl-[acyl-carrier protein]. (3R)-3-Hydroxydodecanoyl-[acyl-carrier protein] + NADP+ <=> 3-Oxododecanoyl-[acp] + NADPH + H+ (R04964, EC 1.1.1.100). Catalysed by 3-oxoacyl-[acyl-carrier protein] reductase: fabG, AI20_12755, AI20_20180.
(19) (3R)-3-Hydroxydodecanoyl-[acyl-carrier protein] <=> trans-Dodec-2-enoyl-[acp]. (3R)-3-Hydroxydodecanoyl-[acyl-carrier protein] <=> trans-Dodec-2-enoyl-[acp] + H2O (R04965, EC 4.2.1.59). Catalysed by 3-hydroxyacyl-[acyl-carrier protein] dehydratase / trans-2-decenoyl-[acyl-carrier protein] isomerase: AI20_08415; 3-hydroxyacyl-[acyl-carrier-protein] dehydratase: AI20_13290.
(20) trans-Dodec-2-enoyl-[acp] <=> Dodecanoyl-[acyl-carrier protein]. Dodecanoyl-[acyl-carrier protein] + NAD+ <=> trans-Dodec-2-enoyl-[acp] + NADH + H+ (R04724, EC 1.3.1.9). Catalysed by enoyl-[acyl-carrier protein] reductase / trans-2-enoyl-CoA reductase (NAD+): AI20_06305, AI20_19615.
(21) Dodecanoyl-[acyl-carrier protein] + Malonyl-[acyl-carrier protein] <=> 3-Oxotetradecanoyl-[acp]. Dodecanoyl-[acyl-carrier protein] + Malonyl-[acyl-carrier protein] <=> 3-Oxotetradecanoyl-[acp] + CO2 + Acyl-carrier protein (R04726, EC 2.3.1.179, 2.3.1.41). Catalysed by 3-oxoacyl-[acyl-carrier-protein] synthase I: AI20_02400, AI20_09575; 3-oxoacyl-[acyl-carrier-protein] synthase II: AI20_02415, AI20_08280.
(22) 3-Oxotetradecanoyl-[acp] <=> (3R)-3-Hydroxytetradecanoyl-[acyl-carrier protein]. (3R)-3-Hydroxytetradecanoyl-[acyl-carrier protein] + NADP+ <=> 3-Oxotetradecanoyl-[acp] + NADPH + H+ (R04566, EC 1.1.1.100). Catalysed by 3-oxoacyl-[acyl-carrier protein] reductase: fabG, AI20_12755, AI20_20180.
(23) (3R)-3-Hydroxytetradecanoyl-[acyl-carrier protein] <=> trans-Tetradec-2-enoyl-[acp]. (3R)-3-Hydroxytetradecanoyl-[acyl-carrier protein] <=> trans-Tetradec-2-enoyl-[acp] + H2O (R04568, EC 4.2.1.59). Catalysed by 3-hydroxyacyl-[acyl-carrier protein] dehydratase / trans-2-decenoyl-[acyl-carrier protein] isomerase: AI20_08415; 3-hydroxyacyl-[acyl-carrier-protein] dehydratase: AI20_13290.
(24) trans-Tetradec-2-enoyl-[acp] <=> Tetradecanoyl-[acp]. Tetradecanoyl-[acp] + NAD+ <=> trans-Tetradec-2-enoyl-[acp] + NADH + H+ (R04966, EC 1.3.1.9). Catalysed by enoyl-[acyl-carrier protein] reductase / trans-2-enoyl-CoA reductase (NAD+): AI20_06305, AI20_19615.
(25) Tetradecanoyl-[acp] + Malonyl-[acyl-carrier protein] <=> 3-Oxohexadecanoyl-[acp]. Tetradecanoyl-[acp] + Malonyl-[acyl-carrier protein] <=> 3-Oxohexadecanoyl-[acp] + CO2 + Acyl-carrier protein (R04968, EC 2.3.1.179, 2.3.1.41). Catalysed by 3-oxoacyl-[acyl-carrier-protein] synthase I: AI20_02400, AI20_09575; 3-oxoacyl-[acyl-carrier-protein] synthase II: AI20_02415, AI20_08280.
(26) 3-Oxohexadecanoyl-[acp] <=> (3R)-3-Hydroxypalmitoyl-[acyl-carrier protein]. (3R)-3-Hydroxypalmitoyl-[acyl-carrier protein] + NADP+ <=> 3-Oxohexadecanoyl-[acp] + NADPH + H+ (R04543, EC 1.1.1.100). Catalysed by 3-oxoacyl-[acyl-carrier protein] reductase: fabG, AI20_12755, AI20_20180.
(27) (3R)-3-Hydroxypalmitoyl-[acyl-carrier protein] <=> trans-Hexadec-2-enoyl-[acp]. (3R)-3-Hydroxypalmitoyl-[acyl-carrier protein] <=> trans-Hexadec-2-enoyl-[acp] + H2O (R04544, EC 4.2.1.59). Catalysed by 3-hydroxyacyl-[acyl-carrier protein] dehydratase / trans-2-decenoyl-[acyl-carrier protein] isomerase: AI20_08415; 3-hydroxyacyl-[acyl-carrier-protein] dehydratase: AI20_13290.
(28) trans-Hexadec-2-enoyl-[acp] <=> Hexadecanoyl-[acp]. Hexadecanoyl-[acp] + NAD+ <=> trans-Hexadec-2-enoyl-[acp] + NADH + H+ (R04969, EC 1.3.1.9). Catalysed by enoyl-[acyl-carrier protein] reductase / trans-2-enoyl-CoA reductase (NAD+): AI20_06305, AI20_19615.

## beta-Oxidation (module M00087, complete in this genome)
(1) Palmitoyl-CoA <=> trans-Hexadec-2-enoyl-CoA. Palmitoyl-CoA + FAD <=> trans-Hexadec-2-enoyl-CoA + FADH2 (R01279, EC 1.3.99.-). Catalysed by acyl-CoA dehydrogenase: fadE (AI20_11300), AI20_12440.
(2) trans-Hexadec-2-enoyl-CoA <=> (S)-3-Hydroxyhexadecanoyl-CoA. (S)-3-Hydroxyhexadecanoyl-CoA <=> trans-Hexadec-2-enoyl-CoA + H2O (R04738, EC 4.2.1.17). Catalysed by 3-hydroxyacyl-CoA dehydrogenase / enoyl-CoA hydratase / 3-hydroxybutyryl-CoA epimerase: fadJ (AI20_07810); 3-hydroxyacyl-CoA dehydrogenase / enoyl-CoA hydratase / 3-hydroxybutyryl-CoA epimerase / enoyl-CoA isomerase: fadB (AI20_18810).
(3) (S)-3-Hydroxyhexadecanoyl-CoA <=> 3-Oxopalmitoyl-CoA. (S)-3-Hydroxyhexadecanoyl-CoA + NAD+ <=> 3-Oxopalmitoyl-CoA + NADH + H+ (R04737, EC 1.1.1.35). Catalysed by 3-hydroxyacyl-CoA dehydrogenase / enoyl-CoA hydratase / 3-hydroxybutyryl-CoA epimerase: fadJ; 3-hydroxyacyl-CoA dehydrogenase / enoyl-CoA hydratase / 3-hydroxybutyryl-CoA epimerase / enoyl-CoA isomerase: fadB.
(4) 3-Oxopalmitoyl-CoA <=> Tetradecanoyl-CoA + Acetyl-CoA. Tetradecanoyl-CoA + Acetyl-CoA <=> CoA + 3-Oxopalmitoyl-CoA (R03991, EC 2.3.1.16). Catalysed by acetyl-CoA acyltransferase: AI20_07805, fadA (AI20_18815).
(5) Tetradecanoyl-CoA <=> trans-Tetradec-2-enoyl-CoA. Tetradecanoyl-CoA + FAD <=> trans-Tetradec-2-enoyl-CoA + FADH2 (R03990, EC 1.3.99.-). Catalysed by acyl-CoA dehydrogenase: fadE, AI20_12440.
(6) trans-Tetradec-2-enoyl-CoA <=> (S)-3-Hydroxytetradecanoyl-CoA. (S)-3-Hydroxytetradecanoyl-CoA <=> trans-Tetradec-2-enoyl-CoA + H2O (R04740, EC 4.2.1.17). Catalysed by 3-hydroxyacyl-CoA dehydrogenase / enoyl-CoA hydratase / 3-hydroxybutyryl-CoA epimerase: fadJ; 3-hydroxyacyl-CoA dehydrogenase / enoyl-CoA hydratase / 3-hydroxybutyryl-CoA epimerase / enoyl-CoA isomerase: fadB.
(7) (S)-3-Hydroxytetradecanoyl-CoA <=> 3-Oxotetradecanoyl-CoA. (S)-3-Hydroxytetradecanoyl-CoA + NAD+ <=> 3-Oxotetradecanoyl-CoA + NADH (R04739, EC 1.1.1.35). Catalysed by 3-hydroxyacyl-CoA dehydrogenase / enoyl-CoA hydratase / 3-hydroxybutyryl-CoA epimerase: fadJ; 3-hydroxyacyl-CoA dehydrogenase / enoyl-CoA hydratase / 3-hydroxybutyryl-CoA epimerase / enoyl-CoA isomerase: fadB.
(8) 3-Oxotetradecanoyl-CoA <=> Lauroyl-CoA + Acetyl-CoA. Lauroyl-CoA + Acetyl-CoA <=> CoA + 3-Oxotetradecanoyl-CoA (R03858, EC 2.3.1.16). Catalysed by acetyl-CoA acyltransferase: AI20_07805, fadA.
(9) Lauroyl-CoA <=> 2-trans-Dodecenoyl-CoA. Lauroyl-CoA + FAD <=> 2-trans-Dodecenoyl-CoA + FADH2 (R03857, EC 1.3.99.-). Catalysed by acyl-CoA dehydrogenase: fadE, AI20_12440.
(10) 2-trans-Dodecenoyl-CoA <=> (S)-3-Hydroxydodecanoyl-CoA. (S)-3-Hydroxydodecanoyl-CoA <=> 2-trans-Dodecenoyl-CoA + H2O (R04170, EC 4.2.1.17). Catalysed by 3-hydroxyacyl-CoA dehydrogenase / enoyl-CoA hydratase / 3-hydroxybutyryl-CoA epimerase: fadJ; 3-hydroxyacyl-CoA dehydrogenase / enoyl-CoA hydratase / 3-hydroxybutyryl-CoA epimerase / enoyl-CoA isomerase: fadB.
(11) (S)-3-Hydroxydodecanoyl-CoA <=> 3-Oxododecanoyl-CoA. (S)-3-Hydroxydodecanoyl-CoA + NAD+ <=> 3-Oxododecanoyl-CoA + NADH + H+ (R04741, EC 1.1.1.35). Catalysed by 3-hydroxyacyl-CoA dehydrogenase / enoyl-CoA hydratase / 3-hydroxybutyryl-CoA epimerase: fadJ; 3-hydroxyacyl-CoA dehydrogenase / enoyl-CoA hydratase / 3-hydroxybutyryl-CoA epimerase / enoyl-CoA isomerase: fadB.
(12) 3-Oxododecanoyl-CoA <=> Decanoyl-CoA + Acetyl-CoA. Decanoyl-CoA + Acetyl-CoA <=> CoA + 3-Oxododecanoyl-CoA (R04742, EC 2.3.1.16). Catalysed by acetyl-CoA acyltransferase: AI20_07805, fadA.
(13) Decanoyl-CoA <=> trans-Dec-2-enoyl-CoA. Decanoyl-CoA + FAD <=> trans-Dec-2-enoyl-CoA + FADH2 (R04754, EC 1.3.99.-). Catalysed by acyl-CoA dehydrogenase: fadE, AI20_12440.
(14) trans-Dec-2-enoyl-CoA <=> (S)-Hydroxydecanoyl-CoA. (S)-Hydroxydecanoyl-CoA <=> trans-Dec-2-enoyl-CoA + H2O (R04744, EC 4.2.1.17). Catalysed by 3-hydroxyacyl-CoA dehydrogenase / enoyl-CoA hydratase / 3-hydroxybutyryl-CoA epimerase: fadJ; 3-hydroxyacyl-CoA dehydrogenase / enoyl-CoA hydratase / 3-hydroxybutyryl-CoA epimerase / enoyl-CoA isomerase: fadB.
(15) (S)-Hydroxydecanoyl-CoA <=> 3-Oxodecanoyl-CoA. Reaction R04743. No gene is listed for this step.
(16) 3-Oxodecanoyl-CoA <=> Octanoyl-CoA + Acetyl-CoA. Octanoyl-CoA + Acetyl-CoA <=> CoA + 3-Oxodecanoyl-CoA (R03778, EC 2.3.1.16). Catalysed by acetyl-CoA acyltransferase: AI20_07805, fadA.
(17) Octanoyl-CoA <=> trans-Oct-2-enoyl-CoA. Octanoyl-CoA + FAD <=> trans-Oct-2-enoyl-CoA + FADH2 (R03777, EC 1.3.99.-). Catalysed by acyl-CoA dehydrogenase: fadE, AI20_12440.
(18) trans-Oct-2-enoyl-CoA <=> (S)-3-Hydroxyoctanoyl-CoA. (S)-3-Hydroxyoctanoyl-CoA <=> trans-Oct-2-enoyl-CoA + H2O (R04746, EC 4.2.1.17). Catalysed by 3-hydroxyacyl-CoA dehydrogenase / enoyl-CoA hydratase / 3-hydroxybutyryl-CoA epimerase: fadJ; 3-hydroxyacyl-CoA dehydrogenase / enoyl-CoA hydratase / 3-hydroxybutyryl-CoA epimerase / enoyl-CoA isomerase: fadB.
(19) (S)-3-Hydroxyoctanoyl-CoA <=> 3-Oxooctanoyl-CoA. (S)-3-Hydroxyoctanoyl-CoA + NAD+ <=> 3-Oxooctanoyl-CoA + NADH + H+ (R04745, EC 1.1.1.35). Catalysed by 3-hydroxyacyl-CoA dehydrogenase / enoyl-CoA hydratase / 3-hydroxybutyryl-CoA epimerase: fadJ; 3-hydroxyacyl-CoA dehydrogenase / enoyl-CoA hydratase / 3-hydroxybutyryl-CoA epimerase / enoyl-CoA isomerase: fadB.
(20) 3-Oxooctanoyl-CoA <=> Hexanoyl-CoA + Acetyl-CoA. Hexanoyl-CoA + Acetyl-CoA <=> CoA + 3-Oxooctanoyl-CoA (R04747, EC 2.3.1.16). Catalysed by acetyl-CoA acyltransferase: AI20_07805, fadA.
(21) Hexanoyl-CoA <=> trans-Hex-2-enoyl-CoA. Hexanoyl-CoA + FAD <=> trans-Hex-2-enoyl-CoA + FADH2 (R04751, EC 1.3.99.-). Catalysed by acyl-CoA dehydrogenase: fadE, AI20_12440.
(22) trans-Hex-2-enoyl-CoA <=> (S)-Hydroxyhexanoyl-CoA. (S)-Hydroxyhexanoyl-CoA <=> trans-Hex-2-enoyl-CoA + H2O (R04749, EC 4.2.1.17). Catalysed by 3-hydroxyacyl-CoA dehydrogenase / enoyl-CoA hydratase / 3-hydroxybutyryl-CoA epimerase: fadJ; 3-hydroxyacyl-CoA dehydrogenase / enoyl-CoA hydratase / 3-hydroxybutyryl-CoA epimerase / enoyl-CoA isomerase: fadB.
(23) (S)-Hydroxyhexanoyl-CoA <=> 3-Oxohexanoyl-CoA. (S)-Hydroxyhexanoyl-CoA + NAD+ <=> 3-Oxohexanoyl-CoA + NADH + H+ (R04748, EC 1.1.1.35). Catalysed by 3-hydroxyacyl-CoA dehydrogenase / enoyl-CoA hydratase / 3-hydroxybutyryl-CoA epimerase: fadJ; 3-hydroxyacyl-CoA dehydrogenase / enoyl-CoA hydratase / 3-hydroxybutyryl-CoA epimerase / enoyl-CoA isomerase: fadB.
(24) 3-Oxohexanoyl-CoA <=> Butanoyl-CoA + Acetyl-CoA. Acetyl-CoA + Butanoyl-CoA <=> CoA + 3-Oxohexanoyl-CoA (R01177, EC 2.3.1.16, 2.3.1.9). Catalysed by acetyl-CoA C-acetyltransferase: AI20_07745; acetyl-CoA acyltransferase: AI20_07805, fadA.
(25) Butanoyl-CoA <=> Crotonoyl-CoA. Butanoyl-CoA + FAD <=> FADH2 + Crotonoyl-CoA (R01175, EC 1.3.99.-). Catalysed by acyl-CoA dehydrogenase: fadE, AI20_12440.
(26) Crotonoyl-CoA <=> (S)-3-Hydroxybutanoyl-CoA. (S)-3-Hydroxybutanoyl-CoA <=> Crotonoyl-CoA + H2O (R03026, EC 4.2.1.17). Catalysed by 3-hydroxyacyl-CoA dehydrogenase / enoyl-CoA hydratase / 3-hydroxybutyryl-CoA epimerase: fadJ; 3-hydroxyacyl-CoA dehydrogenase / enoyl-CoA hydratase / 3-hydroxybutyryl-CoA epimerase / enoyl-CoA isomerase: fadB.
(27) (S)-3-Hydroxybutanoyl-CoA <=> Acetoacetyl-CoA. (S)-3-Hydroxybutanoyl-CoA + NAD+ <=> Acetoacetyl-CoA + NADH + H+ (R01975, EC 1.1.1.35). Catalysed by 3-hydroxyacyl-CoA dehydrogenase / enoyl-CoA hydratase / 3-hydroxybutyryl-CoA epimerase: fadJ; 3-hydroxyacyl-CoA dehydrogenase / enoyl-CoA hydratase / 3-hydroxybutyryl-CoA epimerase / enoyl-CoA isomerase: fadB.
(28) Acetoacetyl-CoA <=> Acetyl-CoA. 2 Acetyl-CoA <=> CoA + Acetoacetyl-CoA (R00238, EC 2.3.1.16, 2.3.1.9). Catalysed by acetyl-CoA C-acetyltransferase: AI20_07745; acetyl-CoA acyltransferase: AI20_07805, fadA.

## Citrate cycle (TCA cycle, Krebs cycle) (module M00009, complete in this genome)
(1) Acetyl-CoA + Oxaloacetate <=> Citrate. Citrate + CoA <=> Acetyl-CoA + H2O + Oxaloacetate (R00351, EC 2.3.3.1, 2.3.3.5). Catalysed by citrate synthase: gltA (AI20_09560); 2-methylcitrate synthase: AI20_08345.
(2) Citrate <=> Isocitrate. Citrate <=> cis-Aconitate + H2O (R01325, EC 4.2.1.3). Catalysed by aconitate hydratase 2 / 2-methylisocitrate dehydratase: AI20_21810. Then: Isocitrate <=> cis-Aconitate + H2O (R01900, EC 4.2.1.3). Catalysed by aconitate hydratase 2 / 2-methylisocitrate dehydratase: AI20_21810. Alternatively: Citrate <=> Isocitrate (R01324, EC 4.2.1.3). Catalysed by aconitate hydratase 2 / 2-methylisocitrate dehydratase: AI20_21810.
(3) Isocitrate <=> 2-Oxoglutarate. Isocitrate + NADP+ <=> Oxalosuccinate + NADPH + H+ (R01899, EC 1.1.1.42). Catalysed by isocitrate dehydrogenase: AI20_11960. Then: Oxalosuccinate <=> 2-Oxoglutarate + CO2 (R00268, EC 1.1.1.42). Catalysed by isocitrate dehydrogenase: AI20_11960. Alternatively: Isocitrate + NADP+ <=> 2-Oxoglutarate + CO2 + NADPH + H+ (R00267, EC 1.1.1.42). Catalysed by isocitrate dehydrogenase: AI20_11960. Alternatively: Isocitrate + NAD+ <=> 2-Oxoglutarate + CO2 + NADH + H+ (R00709, EC 1.1.1.41). Catalysed by isocitrate dehydrogenase (NAD+): AI20_13455.
(4) 2-Oxoglutarate + Enzyme N6-(lipoyl)lysine => [Dihydrolipoyllysine-residue succinyltransferase] S-succinyldihydrolipoyllysine. 2-Oxoglutarate + Thiamin diphosphate <=> 3-Carboxy-1-hydroxypropyl-ThPP + CO2 (R00621, EC 1.2.4.2). Catalysed by 2-oxoglutarate dehydrogenase E1 component: AI20_09535. Then: 3-Carboxy-1-hydroxypropyl-ThPP + Enzyme N6-(lipoyl)lysine <=> [Dihydrolipoyllysine-residue succinyltransferase] S-succinyldihydrolipoyllysine + Thiamin diphosphate (R03316, EC 1.2.4.2). Catalysed by 2-oxoglutarate dehydrogenase E1 component: AI20_09535. Alternatively: 2-Oxoglutarate + Enzyme N6-(lipoyl)lysine <=> [Dihydrolipoyllysine-residue succinyltransferase] S-succinyldihydrolipoyllysine + CO2 (R01700, EC 1.2.4.2). Catalysed by 2-oxoglutarate dehydrogenase E1 component: AI20_09535.
(5) [Dihydrolipoyllysine-residue succinyltransferase] S-succinyldihydrolipoyllysine => Succinyl-CoA + Enzyme N6-(dihydrolipoyl)lysine. Succinyl-CoA + Enzyme N6-(dihydrolipoyl)lysine <=> CoA + [Dihydrolipoyllysine-residue succinyltransferase] S-succinyldihydrolipoyllysine (R02570, EC 2.3.1.61). Catalysed by 2-oxoglutarate dehydrogenase E2 component (dihydrolipoamide succinyltransferase): AI20_09530.
(6) Enzyme N6-(dihydrolipoyl)lysine <=> Enzyme N6-(lipoyl)lysine. Enzyme N6-(dihydrolipoyl)lysine + NAD+ <=> Enzyme N6-(lipoyl)lysine + NADH + H+ (R07618, EC 1.8.1.4). Catalysed by dihydrolipoyl dehydrogenase: AI20_21785.
(7) Succinyl-CoA <=> Succinate. ATP + Succinate + CoA <=> ADP + Orthophosphate + Succinyl-CoA (R00405, EC 6.2.1.5). Catalysed by succinyl-CoA synthetase alpha subunit: AI20_09520; succinyl-CoA synthetase beta subunit: sucC (AI20_09525).
(8) Succinate <=> Fumarate. Quinone + Succinate <=> Hydroquinone + Fumarate (R02164, EC 1.3.5.1). Catalysed by succinate dehydrogenase flavoprotein subunit: sdhA (AI20_09545); succinate dehydrogenase iron-sulfur subunit: sdhB (AI20_09540); succinate dehydrogenase cytochrome b subunit: AI20_09555; succinate dehydrogenase membrane anchor subunit: sdhD (AI20_09550); succinate dehydrogenase flavoprotein subunit: AI20_03300; succinate dehydrogenase iron-sulfur subunit: AI20_03295; succinate dehydrogenase subunit C: AI20_03290; succinate dehydrogenase subunit D: AI20_03285.
(9) Fumarate <=> (S)-Malate. (S)-Malate <=> Fumarate + H2O (R01082, EC 4.2.1.2). Catalysed by fumarate hydratase, class I: AI20_09160; fumarate hydratase, class II: AI20_02900.
(10) (S)-Malate <=> Oxaloacetate. (S)-Malate + NAD+ <=> Oxaloacetate + NADH + H+ (R00342, EC 1.1.1.37). Catalysed by malate dehydrogenase: AI20_16040.

## Tetrahydrofolate biosynthesis, GTP => THF (module M00126, complete in this genome)
(1) GTP <=> Formamidopyrimidine nucleoside triphosphate. GTP + H2O <=> Formamidopyrimidine nucleoside triphosphate (R00428, EC 3.5.4.16). Catalysed by GTP cyclohydrolase IA: folE (AI20_11160).
(2) Formamidopyrimidine nucleoside triphosphate <=> 2,5-Diaminopyrimidine nucleoside triphosphate. Formamidopyrimidine nucleoside triphosphate + H2O <=> 2,5-Diaminopyrimidine nucleoside triphosphate + Formate (R05046, EC 3.5.4.16). Catalysed by GTP cyclohydrolase IA: folE.
(3) 2,5-Diaminopyrimidine nucleoside triphosphate <=> 2,5-Diamino-6-(5'-triphosphoryl-3',4'-trihydroxy-2'-oxopentyl)-amino-4-oxopyrimidine (R05048, EC 3.5.4.16). Catalysed by GTP cyclohydrolase IA: folE.
(4) 2,5-Diamino-6-(5'-triphosphoryl-3',4'-trihydroxy-2'-oxopentyl)-amino-4-oxopyrimidine <=> 7,8-Dihydroneopterin 3'-triphosphate. 7,8-Dihydroneopterin 3'-triphosphate + H2O <=> 2,5-Diamino-6-(5'-triphosphoryl-3',4'-trihydroxy-2'-oxopentyl)-amino-4-oxopyrimidine (R04639, EC 3.5.4.16). Catalysed by GTP cyclohydrolase IA: folE.
(5) 7,8-Dihydroneopterin 3'-triphosphate <=> Dihydroneopterin phosphate. Reaction R04638. No gene is listed for this step.
(6) Dihydroneopterin phosphate <=> 7,8-Dihydroneopterin. Reaction R04621. No gene is listed for this step.
Alternative to steps 5-6: 7,8-Dihydroneopterin 3'-triphosphate <=> 7,8-Dihydroneopterin. 7,8-Dihydroneopterin 3'-triphosphate + 3 H2O <=> 7,8-Dihydroneopterin + 3 Orthophosphate (R04620, EC 3.1.3.1). Catalysed by alkaline phosphatase: AI20_05405, AI20_05410.
(7) 7,8-Dihydroneopterin <=> 6-(Hydroxymethyl)-7,8-dihydropterin. 7,8-Dihydroneopterin <=> Glycolaldehyde + 6-(Hydroxymethyl)-7,8-dihydropterin (R03504, EC 4.1.2.25). Catalysed by 7,8-dihydroneopterin aldolase/epimerase/oxygenase: AI20_21855.
(8) 6-(Hydroxymethyl)-7,8-dihydropterin <=> 6-Hydroxymethyl-7,8-dihydropterin diphosphate. ATP + 6-(Hydroxymethyl)-7,8-dihydropterin <=> AMP + 6-Hydroxymethyl-7,8-dihydropterin diphosphate (R03503, EC 2.7.6.3). Catalysed by 2-amino-4-hydroxy-6-hydroxymethyldihydropteridine diphosphokinase: AI20_01675, AI20_20725, AI20_21850.
(9) From the product of step 7: 6-(Hydroxymethyl)-7,8-dihydropterin <=> Dihydropteroate. 6-(Hydroxymethyl)-7,8-dihydropterin + 4-Aminobenzoate <=> Dihydropteroate + H2O (R03066, EC 2.5.1.15). Catalysed by dihydropteroate synthase: folP (AI20_02815).
(10) From the product of step 8: 6-Hydroxymethyl-7,8-dihydropterin diphosphate <=> Dihydropteroate. 6-Hydroxymethyl-7,8-dihydropterin diphosphate + 4-Aminobenzoate <=> Diphosphate + Dihydropteroate (R03067, EC 2.5.1.15). Catalysed by dihydropteroate synthase: folP.
(11) Dihydropteroate <=> Dihydrofolate. ATP + Dihydropteroate + L-Glutamate <=> ADP + Orthophosphate + Dihydrofolate (R02237, EC 6.3.2.12, 6.3.2.17). Catalysed by dihydrofolate synthase / folylpolyglutamate synthase: AI20_06065.
(12) Dihydrofolate <=> Tetrahydrofolate. Tetrahydrofolate + NAD+ <=> Dihydrofolate + NADH + H+ (R00936, EC 1.5.1.3). Catalysed by dihydrofolate reductase: AI20_02445; dihydromonapterin reductase / dihydrofolate reductase: AI20_20720. Alternatively: Tetrahydrofolate + NADP+ <=> Dihydrofolate + NADPH + H+ (R00939, EC 1.5.1.3). Catalysed by dihydrofolate reductase: AI20_02445; dihydromonapterin reductase / dihydrofolate reductase: AI20_20720.

## De novo purine biosynthesis, PRPP + glutamine => IMP (module M00048, complete in this genome)
(1) 5-Phospho-alpha-D-ribose 1-diphosphate + L-Glutamine <=> 5-Phosphoribosylamine. 5-Phosphoribosylamine + Diphosphate + L-Glutamate <=> L-Glutamine + 5-Phospho-alpha-D-ribose 1-diphosphate + H2O (R01072, EC 2.4.2.14). Catalysed by amidophosphoribosyltransferase: AI20_09780.
(2) 5-Phosphoribosylamine <=> 5'-Phosphoribosylglycinamide. ATP + 5-Phosphoribosylamine + Glycine <=> ADP + Orthophosphate + 5'-Phosphoribosylglycinamide (R04144, EC 6.3.4.13). Catalysed by phosphoribosylamine---glycine ligase: AI20_15050.
(3) 5'-Phosphoribosylglycinamide <=> 5'-Phosphoribosyl-N-formylglycinamide. 10-Formyltetrahydrofolate + 5'-Phosphoribosylglycinamide <=> Tetrahydrofolate + 5'-Phosphoribosyl-N-formylglycinamide (R04325, EC 2.1.2.2). Catalysed by phosphoribosylglycinamide formyltransferase 1: purN (AI20_05230). Alternatively: Formate + ATP + 5'-Phosphoribosylglycinamide <=> ADP + Orthophosphate + 5'-Phosphoribosyl-N-formylglycinamide (R06974, EC 6.3.1.21). Catalysed by phosphoribosylglycinamide formyltransferase 2: AI20_07625.
(4) 5'-Phosphoribosyl-N-formylglycinamide <=> 2-(Formamido)-N1-(5'-phosphoribosyl)acetamidine. ATP + 5'-Phosphoribosyl-N-formylglycinamide + L-Glutamine + H2O <=> ADP + Orthophosphate + 2-(Formamido)-N1-(5'-phosphoribosyl)acetamidine + L-Glutamate (R04463, EC 6.3.5.3). Catalysed by phosphoribosylformylglycinamidine synthase: AI20_10215.
(5) 2-(Formamido)-N1-(5'-phosphoribosyl)acetamidine <=> Aminoimidazole ribotide. ATP + 2-(Formamido)-N1-(5'-phosphoribosyl)acetamidine <=> ADP + Orthophosphate + Aminoimidazole ribotide (R04208, EC 6.3.3.1). Catalysed by phosphoribosylformylglycinamidine cyclo-ligase: AI20_05235.
(6) Aminoimidazole ribotide <=> 5-Carboxyamino-1-(5-phospho-D-ribosyl)imidazole. ATP + Aminoimidazole ribotide + HCO3- <=> ADP + Orthophosphate + 5-Carboxyamino-1-(5-phospho-D-ribosyl)imidazole (R07404, EC 6.3.4.18). Catalysed by 5-(carboxyamino)imidazole ribonucleotide synthase: AI20_19700.
(7) 5-Carboxyamino-1-(5-phospho-D-ribosyl)imidazole <=> 1-(5-Phospho-D-ribosyl)-5-amino-4-imidazolecarboxylate (R07405, EC 5.4.99.18). Catalysed by 5-(carboxyamino)imidazole ribonucleotide mutase: AI20_18160, AI20_19705.
(8) 1-(5-Phospho-D-ribosyl)-5-amino-4-imidazolecarboxylate <=> 1-(5'-Phosphoribosyl)-5-amino-4-(N-succinocarboxamide)-imidazole. ATP + 1-(5-Phospho-D-ribosyl)-5-amino-4-imidazolecarboxylate + L-Aspartate <=> ADP + Orthophosphate + 1-(5'-Phosphoribosyl)-5-amino-4-(N-succinocarboxamide)-imidazole (R04591, EC 6.3.2.6). Catalysed by phosphoribosylaminoimidazole-succinocarboxamide synthase: AI20_14760.
(9) 1-(5'-Phosphoribosyl)-5-amino-4-(N-succinocarboxamide)-imidazole <=> 1-(5'-Phosphoribosyl)-5-amino-4-imidazolecarboxamide. 1-(5'-Phosphoribosyl)-5-amino-4-(N-succinocarboxamide)-imidazole <=> Fumarate + 1-(5'-Phosphoribosyl)-5-amino-4-imidazolecarboxamide (R04559, EC 4.3.2.2). Catalysed by adenylosuccinate lyase: AI20_12065.
(10) 1-(5'-Phosphoribosyl)-5-amino-4-imidazolecarboxamide <=> 1-(5'-Phosphoribosyl)-5-formamido-4-imidazolecarboxamide. 10-Formyltetrahydrofolate + 1-(5'-Phosphoribosyl)-5-amino-4-imidazolecarboxamide <=> Tetrahydrofolate + 1-(5'-Phosphoribosyl)-5-formamido-4-imidazolecarboxamide (R04560, EC 2.1.2.3). Catalysed by phosphoribosylaminoimidazolecarboxamide formyltransferase / IMP cyclohydrolase: purH (AI20_15045).
(11) 1-(5'-Phosphoribosyl)-5-formamido-4-imidazolecarboxamide <=> IMP. IMP + H2O <=> 1-(5'-Phosphoribosyl)-5-formamido-4-imidazolecarboxamide (R01127, EC 3.5.4.10). Catalysed by phosphoribosylaminoimidazolecarboxamide formyltransferase / IMP cyclohydrolase: purH.

## Valine/isoleucine biosynthesis, pyruvate => valine / 2-oxobutanoate => isoleucine (module M00019, complete in this genome)
(1) Pyruvate <=> (S)-2-Acetolactate. (S)-2-Acetolactate + CO2 <=> 2 Pyruvate (R00226, EC 2.2.1.6). Catalysed by acetolactate synthase I/II/III large subunit: AI20_13590, AI20_14810, AI20_20020; acetolactate synthase I/III small subunit: ilvH (AI20_14805); acetolactate synthase II small subunit: AI20_20025.
